AGORA2 Lachnoclostridium nov ERR2230151: Glycolysis/gluconeogenesis
Organism: Lachnoclostridium nov ERR2230151
31 reactions and 51 genes.
Reactions are grouped by the subsystem they have in other AGORA2 strains.

1. 6-phospho-beta-glucosidase (6PHBG), EC 3.2.1.86
   H2O + Salicin 6-phosphate → 2-(Hydroxymethyl)phenol + D-Glucose 6-phosphate  (cytoplasm)
   Genes: ERR2230151.contigs.RAST.CDS.2573 or ERR2230151.contigs.RAST.CDS.1349 or ERR2230151.contigs.RAST.CDS.2567 or ERR2230151.contigs.RAST.CDS.3184 or ERR2230151.contigs.RAST.CDS.3866

2. alpha-D-Glucose 6-phosphate ketol-isomerase (G6PI), EC 5.3.1.9
   D-Glucose 6-phosphate ⇌ beta-D-glucose 6-phosphate  (cytoplasm)
   Genes: ERR2230151.contigs.RAST.CDS.672 or ERR2230151.contigs.RAST.CDS.3110

3. beta-D-Glucose 6-phosphate ketol-isomerase (G6PI3), EC 5.3.1.9
   beta-D-glucose 6-phosphate ⇌ D-Fructose 6-phosphate  (cytoplasm)
   Genes: ERR2230151.contigs.RAST.CDS.3110 or ERR2230151.contigs.RAST.CDS.672

4. Phosphofructokinase (PFK), EC 2.7.1.11
   ATP + D-Fructose 6-phosphate → ADP + D-Fructose 1,6-bisphosphate + H+  (cytoplasm)
   Genes: ERR2230151.contigs.RAST.CDS.156 or ERR2230151.contigs.RAST.CDS.3122 or ERR2230151.contigs.RAST.CDS.3385 or ERR2230151.contigs.RAST.CDS.823

5. Fructose-Bisphosphate Aldolase (FBA), EC 4.1.2.13
   D-Fructose 1,6-bisphosphate ⇌ Dihydroxyacetone phosphate + Glyceraldehyde 3-phosphate  (cytoplasm)
   Genes: ERR2230151.contigs.RAST.CDS.3400 or ERR2230151.contigs.RAST.CDS.2081 or ERR2230151.contigs.RAST.CDS.51 or ERR2230151.contigs.RAST.CDS.1710 or ERR2230151.contigs.RAST.CDS.3327 or ERR2230151.contigs.RAST.CDS.3121

6. Triose-Phosphate Isomerase (TPI), EC 5.3.1.1
   Dihydroxyacetone phosphate ⇌ Glyceraldehyde 3-phosphate  (cytoplasm)
   Genes: ERR2230151.contigs.RAST.CDS.1158 or ERR2230151.contigs.RAST.CDS.3123

7. glyceraldehyde-3-phosphate dehydrogenase (NADP+) irreversible (D_GLY3PRi)
   Glyceraldehyde 3-phosphate + H2O + NADP+ → 3-Phospho-D-glycerate + 2 H+ + NADPH  (cytoplasm)
   Genes: ERR2230151.contigs.RAST.CDS.4284

8. Phosphoglycerate Kinase (PGK), EC 2.7.2.3
   3-Phospho-D-glycerate + ATP ⇌ 3-Phospho-D-glyceroyl phosphate + ADP  (cytoplasm)
   Genes: ERR2230151.contigs.RAST.CDS.1157

9. Glyceraldehyde-3-Phosphate Dehydrogenase (GAPD), EC 1.2.1.12, 1.2.1.59
   Glyceraldehyde 3-phosphate + NAD+ + phosphate ⇌ 3-Phospho-D-glyceroyl phosphate + H+ + NADH  (cytoplasm)
   Genes: ERR2230151.contigs.RAST.CDS.1156

10. Phosphoglycerate Mutase (PGM), EC 5.4.2.1, 5.4.2.11, 5.4.2.12
   D-Glycerate 2-phosphate ⇌ 3-Phospho-D-glycerate  (cytoplasm)
   Genes: ERR2230151.contigs.RAST.CDS.1159

11. Fructose-Bisphosphatase (FBP), EC 3.1.3.11
   D-Fructose 1,6-bisphosphate + H2O → D-Fructose 6-phosphate + phosphate  (cytoplasm)
   Genes: ERR2230151.contigs.RAST.CDS.1973

12. Glucose-6-Phosphate Isomerase (PGI), EC 5.3.1.9
   D-Glucose 6-phosphate ⇌ D-Fructose 6-phosphate  (cytoplasm)
   Genes: ERR2230151.contigs.RAST.CDS.3110 or ERR2230151.contigs.RAST.CDS.672

13. Salicin 6 phosphate glucohydrolase (6PHBG2), EC 3.2.1.86
   H2O + Salicin 6-phosphate → 2-(Hydroxymethyl)phenol + beta-D-glucose 6-phosphate  (cytoplasm)
   Genes: ERR2230151.contigs.RAST.CDS.1349 or ERR2230151.contigs.RAST.CDS.2567 or ERR2230151.contigs.RAST.CDS.2573 or ERR2230151.contigs.RAST.CDS.3866 or ERR2230151.contigs.RAST.CDS.3184

14. Arbutin 6-phosphate glucohydrolase (AB6PGH), EC 3.2.1.86
   Arbutin 6-phosphate + H2O → D-Glucose 6-phosphate + Hydroquinone  (cytoplasm)
   Genes: ERR2230151.contigs.RAST.CDS.2567 or ERR2230151.contigs.RAST.CDS.1349 or ERR2230151.contigs.RAST.CDS.2573 or ERR2230151.contigs.RAST.CDS.3866 or ERR2230151.contigs.RAST.CDS.3184

15. Arbutin 6-phosphate glucohydrolase (AB6PGH2), EC 3.2.1.86
   Arbutin 6-phosphate + H2O → beta-D-glucose 6-phosphate + Hydroquinone  (cytoplasm)
   Genes: ERR2230151.contigs.RAST.CDS.3184 or ERR2230151.contigs.RAST.CDS.3866 or ERR2230151.contigs.RAST.CDS.2573 or ERR2230151.contigs.RAST.CDS.2567 or ERR2230151.contigs.RAST.CDS.1349

16. alcohol dehydrogenase (ethanol) (ALCD2x), EC 1.1.1.1, 1.1.1.71
   Ethanol + NAD+ ⇌ Acetaldehyde + H+ + NADH  (cytoplasm)
   Genes: ERR2230151.contigs.RAST.CDS.2420 or ERR2230151.contigs.RAST.CDS.4324 or ERR2230151.contigs.RAST.CDS.2117 or ERR2230151.contigs.RAST.CDS.2396 or ERR2230151.contigs.RAST.CDS.1931 or ERR2230151.contigs.RAST.CDS.3088 or ERR2230151.contigs.RAST.CDS.4201 or ERR2230151.contigs.RAST.CDS.3784 or ERR2230151.contigs.RAST.CDS.2395

17. Aldehyde Dehydrogenase (Acetaldehyde, NAD) (ALDD2x), EC 1.2.1.3, 1.2.1.5
   Acetaldehyde + H2O + NAD+ → Acetate + 2 H+ + NADH  (cytoplasm)
   Genes: ERR2230151.contigs.RAST.CDS.3683

18. aldehyde dehydrogenase D glyceraldehyde NAD (ALDD8x)
   D-Glyceraldehyde + H2O + NAD+ → D-glycerate + 2 H+ + NADH  (cytoplasm)
   Genes: ERR2230151.contigs.RAST.CDS.3683

19. 6-phospho-beta-glucosidase (BGLA1), EC 3.2.1.86
   6-Phospho-beta-D-glucosyl-(1,4)-D-glucose + H2O → D-Glucose 6-phosphate + D-glucose  (cytoplasm)
   Genes: ERR2230151.contigs.RAST.CDS.2567 or ERR2230151.contigs.RAST.CDS.1349 or ERR2230151.contigs.RAST.CDS.2573 or ERR2230151.contigs.RAST.CDS.3866 or ERR2230151.contigs.RAST.CDS.3184

20. aldose 1-epimerase (glucose), reversible (GALM1r), EC 5.1.3.3
   beta D-glucose ⇌ D-glucose  (cytoplasm)
   Genes: ERR2230151.contigs.RAST.CDS.2555 or ERR2230151.contigs.RAST.CDS.2943

21. Hexokinase (D-Glucose:ATP) (HEX1), EC 2.7.1.1, 2.7.1.2
   ATP + D-glucose → ADP + D-Glucose 6-phosphate + H+  (cytoplasm)
   Genes: ERR2230151.contigs.RAST.CDS.3644 or ERR2230151.contigs.RAST.CDS.680

22. Enolase (ENO), EC 4.2.1.11
   D-Glycerate 2-phosphate ⇌ H2O + Phosphoenolpyruvate  (cytoplasm)
   Genes: ERR2230151.contigs.RAST.CDS.2884 or ERR2230151.contigs.RAST.CDS.120

23. Pyruvate Kinase (PYK), EC 2.7.1.40
   ADP + H+ + Phosphoenolpyruvate → ATP + Pyruvate  (cytoplasm)
   Genes: ERR2230151.contigs.RAST.CDS.1327

24. L-Lactate Dehydrogenase (LDH_L), EC 1.1.1.27
   L-lactate + NAD+ ⇌ H+ + NADH + Pyruvate  (cytoplasm)
   Genes: ERR2230151.contigs.RAST.CDS.4005

25. Pyruvate,phosphate dikinase. (PPDK), EC 2.7.9.1
   ATP + phosphate + Pyruvate → AMP + H+ + Phosphoenolpyruvate + Diphosphate  (cytoplasm)
   Genes: ERR2230151.contigs.RAST.CDS.3099

26. phosphoenolpyruvate synthase (PPS), EC 2.7.9.2
   ATP + H2O + Pyruvate → AMP + 2 H+ + Phosphoenolpyruvate + phosphate  (cytoplasm)
   Genes: ERR2230151.contigs.RAST.CDS.3545

27. fructose-1-phosphate kinase (FRUK), EC 2.7.1.56
   ATP + D-Fructose 1-phosphate → ADP + D-Fructose 1,6-bisphosphate + H+  (cytoplasm)
   Genes: unknown gene and (ERR2230151.contigs.RAST.CDS.2889 or ERR2230151.contigs.RAST.CDS.1481 or ERR2230151.contigs.RAST.CDS.709)

28. glucose-1-phosphate adenylyltransferase (GLGC), EC 2.7.7.27
   ATP + D-Glucose 1-phosphate + H+ → ADP alpha-D-glucoside(2-) + Diphosphate  (cytoplasm)
   Genes: (ERR2230151.contigs.RAST.CDS.773 or ERR2230151.contigs.RAST.CDS.774) and unknown gene

29. ATPD-glucose 6-phosphotransferase (HEXb), EC 2.7.1.1
   ATP + beta D-glucose → ADP + beta-D-glucose 6-phosphate + H+  (cytoplasm)
   Genes: ERR2230151.contigs.RAST.CDS.3644 or ERR2230151.contigs.RAST.CDS.680

30. pyruvate dehydrogenase (dihydrolipoamide dehydrogenase) (PDHc), EC 1.8.1.4
   dihydrolipoamide + NAD+ → H+ + lipoamide + NADH  (cytoplasm)
   Genes: ERR2230151.contigs.RAST.CDS.3842 or ERR2230151.contigs.RAST.CDS.2747

31. Phosphofructokinase (PFK_2), EC 2.7.1.11
   ATP + D-Tagatose 6-phosphate → ADP + H+ + D-Tagatose 1,6-biphosphate  (cytoplasm)
   Genes: (unknown gene and (ERR2230151.contigs.RAST.CDS.709 or ERR2230151.contigs.RAST.CDS.1481 or ERR2230151.contigs.RAST.CDS.2889)) or ERR2230151.contigs.RAST.CDS.156 or ERR2230151.contigs.RAST.CDS.3122 or ERR2230151.contigs.RAST.CDS.3385 or ERR2230151.contigs.RAST.CDS.823

Genes: ERR2230151.contigs.RAST.CDS.2573, ERR2230151.contigs.RAST.CDS.1349, ERR2230151.contigs.RAST.CDS.2567, ERR2230151.contigs.RAST.CDS.3184, ERR2230151.contigs.RAST.CDS.3866, ERR2230151.contigs.RAST.CDS.2420, ERR2230151.contigs.RAST.CDS.4324, ERR2230151.contigs.RAST.CDS.2117, ERR2230151.contigs.RAST.CDS.2396, ERR2230151.contigs.RAST.CDS.1931, ERR2230151.contigs.RAST.CDS.3088, ERR2230151.contigs.RAST.CDS.4201, ERR2230151.contigs.RAST.CDS.3784, ERR2230151.contigs.RAST.CDS.2395, ERR2230151.contigs.RAST.CDS.3683, ERR2230151.contigs.RAST.CDS.4284, ERR2230151.contigs.RAST.CDS.2884, ERR2230151.contigs.RAST.CDS.120, ERR2230151.contigs.RAST.CDS.3400, ERR2230151.contigs.RAST.CDS.2081, ERR2230151.contigs.RAST.CDS.51, ERR2230151.contigs.RAST.CDS.1710, ERR2230151.contigs.RAST.CDS.3327, ERR2230151.contigs.RAST.CDS.3121, ERR2230151.contigs.RAST.CDS.1973, ERR2230151.contigs.RAST.CDS.2889, ERR2230151.contigs.RAST.CDS.1481, ERR2230151.contigs.RAST.CDS.709, ERR2230151.contigs.RAST.CDS.672, ERR2230151.contigs.RAST.CDS.3110, ERR2230151.contigs.RAST.CDS.2555, ERR2230151.contigs.RAST.CDS.2943, ERR2230151.contigs.RAST.CDS.1156, ERR2230151.contigs.RAST.CDS.773, ERR2230151.contigs.RAST.CDS.774, ERR2230151.contigs.RAST.CDS.3644, ERR2230151.contigs.RAST.CDS.680, ERR2230151.contigs.RAST.CDS.4005, ERR2230151.contigs.RAST.CDS.3842, ERR2230151.contigs.RAST.CDS.2747, ERR2230151.contigs.RAST.CDS.156, ERR2230151.contigs.RAST.CDS.3122, ERR2230151.contigs.RAST.CDS.3385, ERR2230151.contigs.RAST.CDS.823, ERR2230151.contigs.RAST.CDS.1157, ERR2230151.contigs.RAST.CDS.1159, ERR2230151.contigs.RAST.CDS.3099, ERR2230151.contigs.RAST.CDS.3545, ERR2230151.contigs.RAST.CDS.1327, ERR2230151.contigs.RAST.CDS.1158, ERR2230151.contigs.RAST.CDS.3123